One subsystem of GCA_000742135.1 (dienerlab/2026_strain_course), a genome-scale metabolic model of an organism or community that the file does not name: 4 reactions and 2 genes.

1. alpha-ribazole 5-phosphate phosphatase, EC 3.1.3.73
   H2O + alpha-Ribazole 5'-phosphate => Phosphate + alpha-Ribazole  (cytosol)
   Genes: KN046818_1_1159

2. Adenosylcobalamin 5'-phosphate synthase, EC 2.7.8.26
   alpha-Ribazole + Adenosylcobinamide-GDP <=> H+ + GMP + Calomide  (cytosol)
   Genes: KN046818_1_4132

3. adenosylcobinamide-GDP ribazoletransferase, EC 2.7.8.26
   Adenosylcobinamide-GDP + N1-(5-Phospho-alpha-D-ribosyl)-5-hydroxybenzimidazole => H+ + GMP + Coalpha-[alpha-(5-hydroxybenzimidazolyl)]-Cobeta-adenosylcobamide 5'-phosphate  (cytosol)
   Genes: KN046818_1_4132

4. adenosylcobalamin/?-ribazole phosphatase, EC 3.1.3.73
   H2O + Coalpha-[alpha-(5-hydroxybenzimidazolyl)]-Cobeta-adenosylcobamide 5'-phosphate => Phosphate + Coalpha-[alpha-(5-hydroxybenzimidazolyl)]-Cobeta-adenosylcobamide  (cytosol)
   Genes: KN046818_1_1159

Genes: KN046818_1_1159, KN046818_1_4132

Subsystem: adenosylcobalamin biosynthesis from adenosylcobinamide-GDP II